# Cardiolipin Biosynthesis CL(i-14:0/19:0/19:0/i-24:0) (PW333865)

Organism: Mus musculus
Category: Metabolic
Propagated by homology from PW247416

## Description
Cardiolipin (CL) is an important component of the inner mitochondrial membrane where it constitutes about 20% of the total lipid composition. It is essential for the optimal function of numerous enzymes that are involved in mitochondrial energy metabolism (Wikipedia). Cardiolipin biosynthesis occurs mainly in the mitochondria, but there also exists an alternative synthesis route for CDP-diacylglycerol that takes place in the endoplasmic reticulum. This second route may supplement this pathway. All membrane-localized enzymes are coloured dark green in the image. First, dihydroxyacetone phosphate (or glycerone phosphate) from glycolysis is used by the cytosolic enzyme glycerol-3-phosphate dehydrogenase [NAD(+)] to synthesize sn-glycerol 3-phosphate. Second, the mitochondrial outer membrane enzyme glycerol-3-phosphate acyltransferase esterifies an acyl-group to the sn-1 position of sn-glycerol 3-phosphate to form 1-acyl-sn-glycerol 3-phosphate (lysophosphatidic acid or LPA). Third, the enzyme 1-acyl-sn-glycerol-3-phosphate acyltransferase converts LPA into phosphatidic acid (PA or 1,2-diacyl-sn-glycerol 3-phosphate) by esterifying an acyl-group to the sn-2 position of the glycerol backbone. PA is then transferred to the inner mitochondrial membrane to continue cardiolipin synthesis. Fourth, magnesium-dependent phosphatidate cytidylyltransferase catalyzes the conversion of PA into CDP-diacylglycerol. Fifth, CDP-diacylglycerol--glycerol-3-phosphate 3-phosphatidyltransferase synthesizes phosphatidylglycerophosphate (PGP). Sixth, phosphatidylglycerophosphatase and protein-tyrosine phosphatase dephosphorylates PGP to form phosphatidylglycerol (PG). Last, cardiolipin synthase catalyzes the synthesis of cardiolipin by transferring a phosphatidyl group from a second CDP-diacylglycerol to PG. It requires a divalent metal cation cofactor.

## Proteins
Glycerol-3-phosphate dehydrogenase [NAD(+)], cytoplasmic (Gpd1, P13707); Glycerol-3-phosphate dehydrogenase [NAD(+)], cytoplasmic (Gpd1, Q5DTS5); 1-Acyl-sn-glycerol-3-phosphate acyltransferase epsilon (Agpat5, Q9D1E8); 1-acyl-sn-glycerol-3-phosphate acyltransferase epsilon (Agpat5, Q8CGN6); Phosphatidate cytidylyltransferase 2 (Cds2, Q99L43); Phosphatidate cytidylyltransferase 2 (Cds2, Q6NSU1); CDP-diacylglycerol--glycerol-3-phosphate 3-phosphatidyltransferase, mitochondrial (Pgs1, Q8BHF7); CDP-diacylglycerol--glycerol-3-phosphate 3-phosphatidyltransferase, mitochondrial (Pgs1, Q8R4R7); Phosphatidylglycerophosphatase and protein-tyrosine phosphatase 1 (Ptpmt1, Q66GT5); Phosphatidylglycerophosphatase and protein-tyrosine phosphatase 1 (Ptpmt1, Q9D622); Glycerol-3-phosphate acyltransferase; Cardiolipin synthase

## Genes in the diagram
Gpam, Crls1

## Metabolites
Coenzyme A; Cytidine monophosphate; Cytidine triphosphate; Dihydroxyacetone phosphate; Glycerol 3-phosphate; Hydrogen Ion; Isotetradecanoyl-CoA; LysoPA(i-14:0/0:0); NAD; NADH; Nonadecanoyl-CoA; PG(16:0/16:0); Phosphate; Pyrophosphate; Water

## Reactions among these elements
1. Dihydroxyacetone phosphate + NADH => Glycerol 3-phosphate + NAD; catalysed by Glycerol-3-phosphate dehydrogenase [NAD(+)], cytoplasmic (Gpd1)
2. Isotetradecanoyl-CoA + Glycerol 3-phosphate => Coenzyme A + LysoPA(i-14:0/0:0); catalysed by Glycerol-3-phosphate acyltransferase